One subsystem of AGORA2 Helicobacter pylori HP260ASii, a genome-scale metabolic model of Helicobacter pylori HP260ASii, version 2.01: 3 reactions and 7 genes.
Reactions are grouped by the subsystem they have in other AGORA2 strains.

1. 2-dehydro-3-deoxy-6-phosphogalactonate aldolase, EC 4.1.2.21
   2-Dehydro-3-deoxy-D-galactonate 6-phosphate <=> Glyceraldehyde 3-phosphate + Pyruvate  (cytoplasm)
   Genes: HMPREF1450_RS0102110 or WP_000688997.1 or WP_001952003.1 or HMPREF1450_RS03995

2. UTP-Glucose-1-Phosphate Uridylyltransferase, EC 2.7.7.9
   D-Glucose 1-phosphate + H+ + UTP <=> Diphosphate + UDPglucose  (cytoplasm)
   Genes: HMPREF1450_RS09620 or WP_000591474.1

3. UDPglucose 4-Epimerase, EC 5.1.3.2
   UDPglucose <=> UDP-D-galactose(2-)  (cytoplasm)
   Genes: HMPREF1450_RS07310

Subsystem: Galactose metabolism